A KEGG organism pathway
Organism: Vallitalea guaymasensis (Prokaryotes > Bacteria > Clostridia > Vallitalea)
The steps and any description are KEGG's general ones. This genome's genes are matched to them by orthology.

[Reaction sequence 1]
Step 1: alpha-D-Glucose => alpha-D-Glucose 6-phosphate. ATP + alpha-D-Glucose <=> ADP + alpha-D-Glucose 6-phosphate (R01786, EC 2.7.1.2). Catalysed by glucokinase: HYG85_08235, HYG85_10960, HYG85_12580, HYG85_14665, HYG85_18685.
Step 2: alpha-D-Glucose 6-phosphate <=> D-Fructose 6-phosphate (R13199, EC 5.3.1.9). Catalysed by glucose-6-phosphate isomerase: HYG85_11040, HYG85_11195.
Step 3: D-Fructose 6-phosphate => D-Fructose 1,6-bisphosphate. ATP + D-Fructose 6-phosphate <=> ADP + D-Fructose 1,6-bisphosphate (R00756, EC 2.7.1.11). Catalysed by 6-phosphofructokinase 1: pfkA (HYG85_08135); ATP-dependent phosphofructokinase / diphosphate-dependent phosphofructokinase: HYG85_00560, HYG85_11010, HYG85_11850, HYG85_17730.
Step 4: D-Fructose 1,6-bisphosphate <=> Glycerone phosphate + D-Glyceraldehyde 3-phosphate (R01068, EC 4.1.2.13). Catalysed by fructose-bisphosphate aldolase, class II: fbaA (HYG85_02305), HYG85_05110, HYG85_05485, HYG85_11030, HYG85_16140, HYG85_18735, HYG85_22270.
Step 5: Glycerone phosphate <=> D-Glyceraldehyde 3-phosphate. D-Glyceraldehyde 3-phosphate <=> Glycerone phosphate (R01015, EC 5.3.1.1). Catalysed by triosephosphate isomerase (TIM): HYG85_11020, HYG85_18295.
Step 6: D-Glyceraldehyde 3-phosphate <=> 3-Phospho-D-glyceroyl phosphate. D-Glyceraldehyde 3-phosphate + Orthophosphate + NAD+ <=> 3-Phospho-D-glyceroyl phosphate + NADH + H+ (R01061, EC 1.2.1.12). Catalysed by glyceraldehyde 3-phosphate dehydrogenase (phosphorylating): gap (HYG85_18285).
Step 7: 3-Phospho-D-glyceroyl phosphate <=> 3-Phospho-D-glycerate. ATP + 3-Phospho-D-glycerate <=> ADP + 3-Phospho-D-glyceroyl phosphate (R01512, EC 2.7.2.3). Catalysed by phosphoglycerate kinase: HYG85_18290.
Step 8: 3-Phospho-D-glycerate <=> 2-Phospho-D-glycerate. 2-Phospho-D-glycerate <=> 3-Phospho-D-glycerate (R01518, EC 5.4.2.12). Catalysed by 2,3-bisphosphoglycerate-independent phosphoglycerate mutase: HYG85_18300; 2,3-bisphosphoglycerate-independent phosphoglycerate mutase: HYG85_15170.
Step 9: 2-Phospho-D-glycerate <=> Phosphoenolpyruvate. 2-Phospho-D-glycerate <=> Phosphoenolpyruvate + H2O (R00658, EC 4.2.1.11). Catalysed by enolase 1/2/3: eno (HYG85_18305).
Step 10: Phosphoenolpyruvate => Pyruvate. ATP + Pyruvate <=> ADP + Phosphoenolpyruvate (R00200, EC 2.7.1.40). Catalysed by pyruvate kinase: pyk (HYG85_02550).

[Reaction sequence 2]
Step 1: D-Fructose 6-phosphate + D-Glyceraldehyde 3-phosphate <=> D-Erythrose 4-phosphate + D-Xylulose 5-phosphate (R01067, EC 2.2.1.1). Catalysed by transketolase: tkt (HYG85_15260), HYG85_19105, HYG85_19110.
Step 2: D-Erythrose 4-phosphate + D-Fructose 6-phosphate <=> Sedoheptulose 7-phosphate + D-Glyceraldehyde 3-phosphate. Sedoheptulose 7-phosphate + D-Glyceraldehyde 3-phosphate <=> D-Erythrose 4-phosphate + D-Fructose 6-phosphate (R08575, EC 2.2.1.2). Catalysed by transaldolase: fsa (HYG85_01525).
Step 3: Sedoheptulose 7-phosphate + D-Glyceraldehyde 3-phosphate <=> D-Ribose 5-phosphate + D-Xylulose 5-phosphate (R01641, EC 2.2.1.1). Catalysed by transketolase: tkt, HYG85_19105, HYG85_19110.
Step 4: D-Xylulose 5-phosphate <=> D-Ribulose 5-phosphate. D-Ribulose 5-phosphate <=> D-Xylulose 5-phosphate (R01529, EC 5.1.3.1). Catalysed by ribulose-phosphate 3-epimerase: HYG85_00215.
Step 5: D-Ribulose 5-phosphate <=> D-Ribose 5-phosphate. D-Ribose 5-phosphate <=> D-Ribulose 5-phosphate (R01056, EC 5.3.1.6). Catalysed by ribose 5-phosphate isomerase B: rpiB (HYG85_11570), rpiB (HYG85_17715).

[Reaction sequence 3]
Step 1: Glycine + Lipoylprotein <=> [Protein]-S8-aminomethyldihydrolipoyllysine + CO2 (R03425, EC 1.4.4.2). Catalysed by glycine cleavage system P protein (glycine dehydrogenase) subunit 1: gcvPA (HYG85_21115); glycine cleavage system P protein (glycine dehydrogenase) subunit 2: gcvPB (HYG85_21120).
Step 2: [Protein]-S8-aminomethyldihydrolipoyllysine + Tetrahydrofolate <=> Dihydrolipoylprotein + 5,10-Methylenetetrahydrofolate + Ammonia (R04125, EC 2.1.2.10). Catalysed by glycine cleavage system T protein (aminomethyltransferase): gcvT (HYG85_21105).
Step 3: Dihydrolipoylprotein => Lipoylprotein. Dihydrolipoylprotein + NAD+ <=> Lipoylprotein + NADH + H+ (R03815, EC 1.8.1.4). Catalysed by dihydrolipoyl dehydrogenase: lpdA (HYG85_04825), lpdA (HYG85_21125).
Step 4: From the substrate of step 2: Glycine + Tetrahydrofolate => Ammonia + 5,10-Methylenetetrahydrofolate. Glycine + Tetrahydrofolate + NAD+ <=> 5,10-Methylenetetrahydrofolate + Ammonia + CO2 + NADH + H+ (R01221, EC 1.4.1.27). Catalysed by glycine cleavage system P protein (glycine dehydrogenase) subunit 1: gcvPA; glycine cleavage system P protein (glycine dehydrogenase) subunit 2: gcvPB; dihydrolipoyl dehydrogenase: lpdA; glycine cleavage system T protein (aminomethyltransferase): gcvT; glycine cleavage system H protein: gcvH (HYG85_21110).

[Reaction sequence 4]
Step 1: Oxaloacetate + Acetyl-CoA <=> Citrate. Citrate + CoA <=> Acetyl-CoA + H2O + Oxaloacetate (R00351, EC 2.3.3.5). Catalysed by 2-methylcitrate synthase: HYG85_00320.
Step 2: Citrate => Isocitrate. Citrate <=> cis-Aconitate + H2O (R01325, EC 4.2.1.3). Catalysed by aconitate hydratase A / 2-methylisocitrate dehydratase: HYG85_00445. Then: Isocitrate <=> cis-Aconitate + H2O (R01900, EC 4.2.1.3). Catalysed by aconitate hydratase A / 2-methylisocitrate dehydratase: HYG85_00445. Alternatively: Citrate <=> Isocitrate (R01324, EC 4.2.1.3). Catalysed by aconitate hydratase A / 2-methylisocitrate dehydratase: HYG85_00445.
Step 3: Isocitrate <=> 2-Oxoglutarate. Isocitrate + NAD+ <=> 2-Oxoglutarate + CO2 + NADH + H+ (R00709, EC 1.1.1.41). Catalysed by isocitrate dehydrogenase (NAD+): HYG85_00440.

[Reaction sequence 5]
Step 1: L-Serine => O-Acetyl-L-serine. L-Serine + Acetyl-CoA <=> O-Acetyl-L-serine + CoA (R00586, EC 2.3.1.30). Catalysed by serine O-acetyltransferase: cysE (HYG85_01175).
Step 2: O-Acetyl-L-serine + Hydrogen sulfide => L-Cysteine. O-Acetyl-L-serine + Hydrogen sulfide <=> L-Cysteine + Acetate (R00897, EC 2.5.1.47). Catalysed by cysteine synthase: HYG85_23190.

[Reaction sequence 6]
Step 1: Acetyl-CoA <=> Acetyl phosphate. Acetyl-CoA + Orthophosphate <=> CoA + Acetyl phosphate (R00230, EC 2.3.1.8). Catalysed by phosphate acetyltransferase: pta (HYG85_00155); putative phosphotransacetylase: HYG85_06785.
Step 2: Acetyl phosphate <=> Acetate. ATP + Acetate <=> ADP + Acetyl phosphate (R00315, EC 2.7.2.1). Catalysed by acetate kinase: HYG85_00150.

[Reaction sequence 7 (genes listed for only part of it)]
Step 1: D-Gluconic acid => 2-Dehydro-3-deoxy-D-gluconate. Reaction R01538. No gene is listed for this step.
Step 2: 2-Dehydro-3-deoxy-D-gluconate => 2-Dehydro-3-deoxy-6-phospho-D-gluconate. ATP + 2-Dehydro-3-deoxy-D-gluconate <=> ADP + 2-Dehydro-3-deoxy-6-phospho-D-gluconate (R01541, EC 2.7.1.45). Catalysed by 2-dehydro-3-deoxygluconokinase: HYG85_00860.
Step 3: 2-Dehydro-3-deoxy-6-phospho-D-gluconate <=> D-Glyceraldehyde 3-phosphate + Pyruvate (R05605, EC 4.1.2.14). Catalysed by 2-dehydro-3-deoxyphosphogluconate aldolase / (4S)-4-hydroxy-2-oxoglutarate aldolase: HYG85_00865.
Step 4: D-Glyceraldehyde 3-phosphate <=> 3-Phospho-D-glyceroyl phosphate. Reaction R01061 (gap), as in step 6 of reaction sequence 1.
Step 5: 3-Phospho-D-glyceroyl phosphate <=> 3-Phospho-D-glycerate. Reaction R01512 (HYG85_18290), as in step 7 of reaction sequence 1.

[Reaction sequence 8 (genes listed for only part of it)]
Step 1: 3-Phospho-D-glycerate => 3-Phosphonooxypyruvate. 3-Phospho-D-glycerate + NAD+ <=> 3-Phosphonooxypyruvate + NADH + H+ (R01513, EC 1.1.1.95). Catalysed by D-3-phosphoglycerate dehydrogenase / 2-oxoglutarate reductase: HYG85_19370, HYG85_20825.
Step 2: 3-Phosphonooxypyruvate => O-Phospho-L-serine. O-Phospho-L-serine + 2-Oxoglutarate <=> 3-Phosphonooxypyruvate + L-Glutamate (R04173, EC 2.6.1.52). Catalysed by phosphoserine aminotransferase: serC (HYG85_19365).
Step 3: O-Phospho-L-serine => L-Serine. Reaction R00582. No gene is listed for this step.

[Further reactions]
* Acetyl-CoA => Malonyl-CoA. ATP + Acetyl-CoA + HCO3- <=> ADP + Orthophosphate + Malonyl-CoA (R00742, EC 6.4.1.2). Catalysed by acetyl-CoA carboxylase, biotin carboxylase subunit: accC (HYG85_05830), HYG85_11130; acetyl-CoA carboxylase carboxyl transferase subunit alpha: HYG85_05820, HYG85_11140; acetyl-CoA carboxylase carboxyl transferase subunit beta: HYG85_05825, HYG85_11135; acetyl-CoA carboxylase biotin carboxyl carrier protein: HYG85_05835, accB (HYG85_11120).
* Fumarate <=> (S)-Malate. (S)-Malate <=> Fumarate + H2O (R01082, EC 4.2.1.2). Catalysed by fumarate hydratase subunit alpha: HYG85_10695; fumarate hydratase subunit beta: HYG85_10700.
* Acetoacetyl-CoA <=> Acetyl-CoA. 2 Acetyl-CoA <=> CoA + Acetoacetyl-CoA (R00238, EC 2.3.1.9). Catalysed by acetyl-CoA C-acetyltransferase: HYG85_05095, HYG85_20840.
* Acetyl-CoA <=> Pyruvate. 2 Reduced ferredoxin + Acetyl-CoA + CO2 + 2 H+ <=> 2 Oxidized ferredoxin + Pyruvate + CoA (R01196, EC 1.2.7.1, 1.2.7.11). Catalysed by pyruvate ferredoxin oxidoreductase alpha subunit: porA (HYG85_09635), HYG85_10065; pyruvate ferredoxin oxidoreductase beta subunit: HYG85_09630; pyruvate ferredoxin oxidoreductase delta subunit: HYG85_09640; pyruvate ferredoxin oxidoreductase gamma subunit: HYG85_09645, HYG85_10070; 2-oxoglutarate/2-oxoacid ferredoxin oxidoreductase subunit alpha: HYG85_16620; 2-oxoglutarate/2-oxoacid ferredoxin oxidoreductase subunit beta: HYG85_16625.
* (R)-3-Hydroxybutanoyl-CoA <=> Crotonoyl-CoA. (R)-3-Hydroxybutanoyl-CoA <=> Crotonoyl-CoA + H2O (R03027, EC 4.2.1.55). Catalysed by 3-hydroxybutyryl-CoA dehydratase: HYG85_17655.
* D-Erythrose 4-phosphate + Glycerone phosphate => Sedoheptulose 1,7-bisphosphate. Sedoheptulose 1,7-bisphosphate <=> Glycerone phosphate + D-Erythrose 4-phosphate (R01829, EC 4.1.2.13). Catalysed by fructose-bisphosphate aldolase, class II: fbaA, HYG85_05110, HYG85_05485, HYG85_11030, HYG85_16140, HYG85_18735, HYG85_22270.
* Pyruvate => Phosphoenolpyruvate. ATP + Pyruvate + Orthophosphate <=> AMP + Phosphoenolpyruvate + Diphosphate (R00206, EC 2.7.9.1). Catalysed by pyruvate, orthophosphate dikinase: HYG85_00780.
* Succinyl-CoA <=> 2-Oxoglutarate. 2 Reduced ferredoxin + Succinyl-CoA + CO2 + 2 H+ <=> 2 Oxidized ferredoxin + 2-Oxoglutarate + CoA (R01197, EC 1.2.7.11, 1.2.7.3). Catalysed by 2-oxoglutarate/2-oxoacid ferredoxin oxidoreductase subunit alpha: HYG85_16620; 2-oxoglutarate/2-oxoacid ferredoxin oxidoreductase subunit beta: HYG85_16625; 2-oxoglutarate ferredoxin oxidoreductase subunit delta: HYG85_16615; 2-oxoglutarate ferredoxin oxidoreductase subunit gamma: HYG85_16630.
* Glycine => L-Serine. 5,10-Methylenetetrahydrofolate + Glycine + H2O <=> Tetrahydrofolate + L-Serine (R00945, EC 2.1.2.1). Catalysed by glycine hydroxymethyltransferase: HYG85_20920.
* (S)-Malate <=> Pyruvate. (S)-Malate + NAD+ <=> Pyruvate + CO2 + NADH + H+ (R00214, EC 1.1.1.38). Catalysed by malate dehydrogenase (oxaloacetate-decarboxylating): HYG85_02065.
* CO2 <=> Formylmethanofuran. Formylmethanofuran + 2 Oxidized ferredoxin + H2O <=> Methanofuran + 2 Reduced ferredoxin + CO2 + 2 H+ (R03015, EC 1.2.7.12). Catalysed by formylmethanofuran dehydrogenase subunit E: HYG85_13510.
* Formate + Tetrahydrofolate => 10-Formyltetrahydrofolate. Tetrahydrofolate + Formate + ATP <=> ADP + Orthophosphate + 10-Formyltetrahydrofolate (R00943, EC 6.3.4.3). Catalysed by formate--tetrahydrofolate ligase: HYG85_24025.
* 10-Formyltetrahydrofolate => 5,10-Methenyltetrahydrofolate. 5,10-Methenyltetrahydrofolate + H2O <=> 10-Formyltetrahydrofolate + H+ (R01655, EC 3.5.4.9). Catalysed by methylenetetrahydrofolate dehydrogenase (NADP+) / methenyltetrahydrofolate cyclohydrolase: folD (HYG85_24020); methenyltetrahydrofolate cyclohydrolase: HYG85_18630.
* 5,10-Methenyltetrahydrofolate => 5,10-Methylenetetrahydrofolate. 5,10-Methylenetetrahydrofolate + NADP+ <=> 5,10-Methenyltetrahydrofolate + NADPH (R01220, EC 1.5.1.5). Catalysed by methylenetetrahydrofolate dehydrogenase (NADP+) / methenyltetrahydrofolate cyclohydrolase: folD.
* Propanoyl-CoA => Propenoyl-CoA. Electron-transferring flavoprotein + Propanoyl-CoA <=> Reduced electron-transferring flavoprotein + Propenoyl-CoA (R04432, EC 1.3.8.1). Catalysed by butyryl-CoA dehydrogenase: HYG85_17660.
* Methylamine => 2-(Methylthio)ethanesulfonate. Methylamine + Coenzyme M <=> Ammonia + 2-(Methylthio)ethanesulfonate (R09998, EC 2.1.1.248). Catalysed by methylamine---corrinoid protein Co-methyltransferase: HYG85_16645.
* D-arabino-Hex-3-ulose 6-phosphate <=> D-Fructose 6-phosphate (R05339, EC 5.3.1.27). Catalysed by 6-phospho-3-hexuloisomerase: HYG85_22905.
* Oxaloacetate => Phosphoenolpyruvate. ATP + Oxaloacetate <=> ADP + Phosphoenolpyruvate + CO2 (R00341, EC 4.1.1.49). Catalysed by phosphoenolpyruvate carboxykinase (ATP): HYG85_10910.
* Methanol => 2-(Methylthio)ethanesulfonate. Methanol + Coenzyme M <=> 2-(Methylthio)ethanesulfonate + H2O (R09098, EC 2.1.1.246). Catalysed by [methyl-Co(III) methanol/glycine betaine-specific corrinoid protein]:coenzyme M methyltransferase: HYG85_23900.
* D-Ribose 5-phosphate <=> 5-Phospho-alpha-D-ribose 1-diphosphate. ATP + D-Ribose 5-phosphate <=> AMP + 5-Phospho-alpha-D-ribose 1-diphosphate (R01049, EC 2.7.6.1). Catalysed by ribose-phosphate pyrophosphokinase: HYG85_11950, HYG85_15720.
* L-Glutamate => L-threo-3-Methylaspartate. L-threo-3-Methylaspartate <=> L-Glutamate (R00262, EC 5.4.99.1). Catalysed by methylaspartate mutase sigma subunit: HYG85_02150; methylaspartate mutase epsilon subunit: HYG85_02140.
* L-threo-3-Methylaspartate => Mesaconate. L-threo-3-Methylaspartate <=> Mesaconate + Ammonia (R03696, EC 4.3.1.2). Catalysed by methylaspartate ammonia-lyase: HYG85_02135.
* (Z)-But-2-ene-1,2,3-tricarboxylate <=> (2S,3R)-3-Hydroxybutane-1,2,3-tricarboxylate. (2S,3R)-3-Hydroxybutane-1,2,3-tricarboxylate <=> (Z)-But-2-ene-1,2,3-tricarboxylate + H2O (R04425, EC 4.2.1.99). Catalysed by aconitate hydratase A / 2-methylisocitrate dehydratase: HYG85_00445.
* Pyruvate => Acetyl-CoA. Pyruvate + CoA + NAD+ <=> Acetyl-CoA + CO2 + NADH + H+ (R00209, EC 1.2.1.104). Catalysed by dihydrolipoyl dehydrogenase: lpdA.
* Butanoyl-CoA => Crotonoyl-CoA. Butanoyl-CoA + FAD <=> FADH2 + Crotonoyl-CoA (R01175, EC 1.3.8.1). Catalysed by butyryl-CoA dehydrogenase: HYG85_17660.
* (S)-3-Hydroxybutanoyl-CoA <=> Acetoacetyl-CoA. (S)-3-Hydroxybutanoyl-CoA + NADP+ <=> Acetoacetyl-CoA + NADPH + H+ (R01976, EC 1.1.1.157). Catalysed by 3-hydroxybutyryl-CoA dehydrogenase: HYG85_05630.
* D-Glyceraldehyde 3-phosphate => 3-Phospho-D-glycerate. D-Glyceraldehyde 3-phosphate + NADP+ + H2O <=> 3-Phospho-D-glycerate + NADPH + H+ (R01058, EC 1.2.1.9). Catalysed by glyceraldehyde-3-phosphate dehydrogenase (NADP+): HYG85_01420.
* 2-Oxoglutarate => Succinyl-CoA. 2-Oxoglutarate + CoA + NAD+ <=> Succinyl-CoA + CO2 + NADH + H+ (R08549, EC 1.2.1.105). Catalysed by dihydrolipoyl dehydrogenase: lpdA.
* alpha-D-Glucose 6-phosphate <=> beta-D-Fructose 6-phosphate (R02740, EC 5.3.1.9). Catalysed by glucose-6-phosphate isomerase: HYG85_11040, HYG85_11195.
* L-Serine => Ammonia + Pyruvate. L-Serine <=> Pyruvate + Ammonia (R00220, EC 4.3.1.17). Catalysed by L-serine dehydratase: sdaAB (HYG85_10830), sdaAA (HYG85_10835).
* Ammonia => Carbamoyl phosphate. ATP + Ammonia + HCO3- <=> ADP + Carbamoyl phosphate + H2O (R00150, EC 2.7.2.2). Catalysed by carbamate kinase: arcC (HYG85_17740).
* Formylmethanofuran => Formate. Formylmethanofuran + H2O <=> Formate + Methanofuran (R08060, EC 1.2.7.12). Catalysed by formylmethanofuran dehydrogenase subunit E: HYG85_13510.

Name of this pathway: Carbon metabolism - Vallitalea guaymasensis
KEGG pathway vgu01200
Class: Pathway map

Carbon metabolism is the most basic aspect of life. This map presents an overall view of central carbon metabolism, where the number of carbons is shown for each compound denoted by a circle, excluding a cofactor (CoA, CoM, THF, or THMPT) that is replaced by an asterisk. The map contains carbon utilization pathways of glycolysis (map00010), pentose phosphate pathway (map00030), and citrate cycle (map00020), and six known carbon fixation pathways (map00710 and map00720) as well as some pathways of methane metabolism (map00680). The six carbon fixation pathways are: (1) reductive pentose phosphate cycle (Calvin cycle) in plants and cyanobacteria that perform oxygenic photosynthesis, (2) reductive citrate cycle in photosynthetic green sulfur bacteria and some chemolithoautotrophs, (3) 3-hydroxypropionate bi-cycle in photosynthetic green nonsulfur bacteria, two variants of 4-hydroxybutyrate pathways in Crenarchaeota called (4) hydroxypropionate-hydroxybutyrate cycle and (5) dicarboxylate-hydroxybutyrate cycle, and (6) reductive acetyl-CoA pathway in methanogenic bacteria.

[Modules complete in this genome]
* Cysteine biosynthesis, serine => cysteine (M00021)
* Citrate cycle, first carbon oxidation, oxaloacetate => 2-oxoglutarate (M00010)
* Glycolysis, core module involving three-carbon compounds (M00002)
* PRPP biosynthesis, ribose-5P => PRPP (M00005)
* Glycolysis (Embden-Meyerhof pathway), glucose => pyruvate (M00001)
* Pentose phosphate pathway, non-oxidative phase, fructose-6P => ribose-5P (M00007)
* Glycine cleavage system (M00621)
* Phosphate acetyltransferase-acetate kinase pathway, acetyl-CoA => acetate (M00579)
* Pyruvate oxidation, pyruvate => acetyl-CoA (M00307)
